Pathway: Xylene degradation - Streptomyces sp. CdTB01
KEGG pathway scx00622
Organism: Streptomyces sp. CdTB01 (Prokaryotes > Bacteria > Actinomycetota > Streptomyces)
Genes are placed on KEGG's reference pathway by orthology. The organism may not use every step.
Class: Metabolism > Xenobiotics biodegradation and metabolism

## Xylene degradation, xylene => methylbenzoate (module M00537, partly present)
1) p-Xylene => 4-Methylbenzyl alcohol. Reaction R05288. No gene is listed for this step.
2) 4-Methylbenzyl alcohol => p-Tolualdehyde. 4-Methylbenzyl alcohol + NAD+ <=> p-Tolualdehyde + NADH + H+ (R05282, EC 1.1.1.90). Catalysed by aryl-alcohol dehydrogenase: AS200_06465.
3) p-Tolualdehyde => Toluate. p-Tolualdehyde + NADP+ + H2O <=> Toluate + NADPH + H+ (R05289, EC 1.2.1.28). Catalysed by benzaldehyde dehydrogenase (NAD): AS200_42730.
4) New starting compound: o-Xylene => 2-Methylbenzyl alcohol. Reaction R05442. No gene is listed for this step.
5) 2-Methylbenzyl alcohol => 2-Methylbenzaldehyde. 2-Methylbenzyl alcohol + NAD+ <=> 2-Methylbenzaldehyde + NADH + H+ (R05348, EC 1.1.1.90). Catalysed by aryl-alcohol dehydrogenase: AS200_06465.
6) 2-Methylbenzaldehyde => o-Toluate. 2-Methylbenzaldehyde + NADP+ + H2O <=> o-Toluate + NADPH + H+ (R05663, EC 1.2.1.28). Catalysed by benzaldehyde dehydrogenase (NAD): AS200_42730.
7) New starting compound: m-Xylene => 3-Methylbenzyl alcohol. Reaction R05443. No gene is listed for this step.
8) 3-Methylbenzyl alcohol => 3-Methylbenzaldehyde. 3-Methylbenzyl alcohol + NAD+ <=> 3-Methylbenzaldehyde + NADH + H+ (R05347, EC 1.1.1.90). Catalysed by aryl-alcohol dehydrogenase: AS200_06465.
9) 3-Methylbenzaldehyde => m-Methylbenzoate. 3-Methylbenzaldehyde + NADP+ + H2O <=> m-Methylbenzoate + NADPH + H+ (R05664, EC 1.2.1.28). Catalysed by benzaldehyde dehydrogenase (NAD): AS200_42730.

## Further reactions
* 2-Hydroxy-5-methyl-cis,cis-muconate <=> 2-Oxo-5-methyl-cis-muconate (R05389, EC 5.3.2.6). Catalysed by 4-oxalocrotonate tautomerase: AS200_03620, AS200_11435.
